One subsystem of SRR9205826.asm1 (Gibbons-Lab/2021_microbiome_course_data), a genome-scale metabolic model of an organism or community that the file does not name: 8 reactions and 10 genes.
The model file names no subsystems; reactions are grouped by the subsystem or pathway that their identifiers have in BiGG, VMH, KEGG or MetaCyc, so a group may be only a fragment of its pathway.

1. 1,3-propanediol dehydrogenase, EC 1.1.1.202
   3-Hydroxypropanal + H+ + NADH <-> 1,3-Propanediol + NAD+  (cytosol)
   Genes: k141_67_419

2. Glycerol-3-phosphate dehydrogenase (FAD), EC 1.1.5.3, 1.1.99.5
   FAD + Glycerol 3-phosphate <-> Dihydroxyacetone phosphate + FADH2  (cytosol)
   Genes: k141_67_317

3. Isobutyryl-CoA mutase, EC 5.4.99.13
   Butanoyl-CoA <-> Isobutyryl-CoA  (cytosol)
   Genes: k141_29_10

4. Inositol 2-dehydrogenase, EC 1.1.1.18
   Myo-Inositol + NAD+ -> 2-Inosose + H+ + NADH  (cytosol)
   Genes: k141_8_265

5. 3-oxoacid CoA-transferase (Succinyl-CoA: acetoacetate), EC 2.8.3.5
   Acetoacetate + Succinyl-CoA <-> Acetoacetyl-CoA + Succinate  (cytosol)
   Genes: k141_33_94

6. Fumarate reductase / succinate dehydrogenase (irreversible) (periplasmic, membrane potential dissipating)
   2 H+ [periplasm] + Menaquinone 8 [cytosol] + Succinate [cytosol] -> Fumarate [cytosol] + 2 H+ [cytosol] + Menaquinol 8 [cytosol]
   Genes: k141_65_24 or (k141_8_177 and k141_8_178 and k141_8_179)

7. Pyruvate,phosphate dikinase., EC 2.7.9.1
   ATP + Phosphate + Pyruvate -> AMP + H+ + Phosphoenolpyruvate + Diphosphate  (cytosol)
   Genes: k141_52_255

8. Vinylacetyl-CoA Delta-isomerase, EC 5.3.3.3
   Vinylacetyl-CoA <-> Crotonoyl-CoA  (cytosol)

Subsystem: Central Metabolism